# Cardiolipin Biosynthesis CL(a-15:0/18:0/i-19:0/i-21:0) (SMP0239847)

Organism: Homo sapiens
Category: Metabolite Pathway / Metabolic

## Description
Cardiolipin (CL) is an important component of the inner mitochondrial membrane where it constitutes about 20% of the total lipid composition. It is essential for the optimal function of numerous enzymes that are involved in mitochondrial energy metabolism (Wikipedia). Cardiolipin biosynthesis occurs mainly in the mitochondria, but there also exists an alternative synthesis route for CDP-diacylglycerol that takes place in the endoplasmic reticulum. This second route may supplement this pathway. All membrane-localized enzymes are coloured dark green in the image. First, dihydroxyacetone phosphate (or glycerone phosphate) from glycolysis is used by the cytosolic enzyme glycerol-3-phosphate dehydrogenase [NAD(+)] to synthesize sn-glycerol 3-phosphate. Second, the mitochondrial outer membrane enzyme glycerol-3-phosphate acyltransferase esterifies an acyl-group to the sn-1 position of sn-glycerol 3-phosphate to form 1-acyl-sn-glycerol 3-phosphate (lysophosphatidic acid or LPA). Third, the enzyme 1-acyl-sn-glycerol-3-phosphate acyltransferase converts LPA into phosphatidic acid (PA or 1,2-diacyl-sn-glycerol 3-phosphate) by esterifying an acyl-group to the sn-2 position of the glycerol backbone. PA is then transferred to the inner mitochondrial membrane to continue cardiolipin synthesis. Fourth, magnesium-dependent phosphatidate cytidylyltransferase catalyzes the conversion of PA into CDP-diacylglycerol. Fifth, CDP-diacylglycerol--glycerol-3-phosphate 3-phosphatidyltransferase synthesizes phosphatidylglycerophosphate (PGP). Sixth, phosphatidylglycerophosphatase and protein-tyrosine phosphatase dephosphorylates PGP to form phosphatidylglycerol (PG). Last, cardiolipin synthase catalyzes the synthesis of cardiolipin by transferring a phosphatidyl group from a second CDP-diacylglycerol to PG. It requires a divalent metal cation cofactor.

## Reactions among these elements
1. Dihydroxyacetone phosphate + NADH => Glycerol 3-phosphate + NAD; enzyme: Glycerol-3-phosphate dehydrogenase [NAD(+)], cytoplasmic (GPD1)

## Proteins
Glycerol-3-phosphate dehydrogenase [NAD(+)], cytoplasmic (GPD1, P21695); 1-Acyl-sn-glycerol-3-phosphate acyltransferase epsilon (AGPAT5, Q9NUQ2); Phosphatidate cytidylyltransferase 2 (CDS2, O95674); CDP-diacylglycerol--glycerol-3-phosphate 3-phosphatidyltransferase, mitochondrial (PGS1, Q32NB8); Phosphatidylglycerophosphatase and protein-tyrosine phosphatase 1 (PTPMT1, Q8WUK0); Cardiolipin synthase (CRLS1, Q9UJA2); Glycerol-3-phosphate acyltransferase

## Genes in the diagram
GPAM

## Metabolites
Anteisopentadecanoyl-CoA; CDP-DG(i-19:0/i-21:0); Coenzyme A; Cytidine monophosphate; Cytidine triphosphate; Dihydroxyacetone phosphate; Glycerol 3-phosphate; Hydrogen Ion; NAD; NADH; PG(16:0/16:0); Phosphate; Pyrophosphate; Stearoyl-CoA; Water

## References
PMID 16678169, PMID 21173190, PMID 22409430, PMID 18238778, PMID 16460752, PMID 24549054, PMID 7772607, PMID 14702039, PMID 17974005